Path2Models BMID000000141133: genome-scale metabolic model of Nitrosococcus halophilus (strain Nc4)
Generated automatically from KEGG and MetaCyc with the SuBliMinaL Toolbox for the Path2Models project (PMID 24180668). The file also holds 1743 placeholder transport steps without genes, one for each metabolite, which are not listed.

The model has 1785 reactions, 3423 metabolites and 1407 genes. Metabolites by compartment: intracellular 1695, extracellular 1695, biomass 33.
The model assigns no subsystems; reactions are grouped by the KEGG pathway of their KEGG reaction, so a group may be only a fragment of its pathway. Arrows are two-way because the pipeline did not curate directions.

Subsystems (reactions, genes):
- Reactions with no subsystem: 690, 482
- Purine metabolism: 79, 114
- Pyrimidine metabolism: 53, 62
- Arginine and proline metabolism: 51, 73
- Fatty acid biosynthesis: 45, 19
- Glycolysis / Gluconeogenesis: 42, 74
- Cysteine and methionine metabolism: 40, 52
- Glycine, serine and threonine metabolism: 39, 72
- Methane metabolism: 37, 82
- Pyruvate metabolism: 37, 70
- Fatty acid degradation: 33, 17
- Porphyrin and chlorophyll metabolism: 32, 38
- Amino sugar and nucleotide sugar metabolism: 31, 39
- Alanine, aspartate and glutamate metabolism: 29, 53
- Phenylalanine, tyrosine and tryptophan biosynthesis: 29, 37
- Folate biosynthesis: 29, 29
- Carbon fixation pathways in prokaryotes: 28, 71
- Citrate cycle (TCA cycle): 26, 44
- Glyoxylate and dicarboxylate metabolism: 26, 42
- Aminoacyl-tRNA biosynthesis: 26, 50
- Fatty acid elongation: 25, 11
- One carbon pool by folate: 25, 23
- Starch and sucrose metabolism: 24, 39
- Valine, leucine and isoleucine degradation: 24, 35
- Valine, leucine and isoleucine biosynthesis: 24, 21
- Glycerophospholipid metabolism: 24, 35
- Carbon fixation in photosynthetic organisms: 23, 49
- Ubiquinone and other terpenoid-quinone biosynthesis: 22, 21
- Tryptophan metabolism: 20, 19
- Nitrogen metabolism: 20, 40
- Pantothenate and CoA biosynthesis: 20, 28
- Terpenoid backbone biosynthesis: 19, 23
- Lipopolysaccharide biosynthesis: 19, 28
- Pentose phosphate pathway: 18, 42
- Butanoate metabolism: 18, 32
- Biotin metabolism: 18, 17
- Glutathione metabolism: 17, 25
- Nicotinate and nicotinamide metabolism: 17, 23
- Lysine biosynthesis: 16, 27
- Phenylalanine metabolism: 16, 19
- Fructose and mannose metabolism: 15, 20
- Sulfur metabolism: 15, 25
- Lysine degradation: 14, 17
- Peptidoglycan biosynthesis: 14, 22
- Propanoate metabolism: 13, 20
- Biosynthesis of unsaturated fatty acids: 12, 19
- Riboflavin metabolism: 12, 15
- Vitamin B6 metabolism: 12, 11
- Galactose metabolism: 11, 13
- Histidine metabolism: 11, 25
- Thiamine metabolism: 11, 13
- Tyrosine metabolism: 10, 14
- Selenocompound metabolism: 9, 13
- alpha-Linolenic acid metabolism: 9, 6
- Glycerolipid metabolism: 8, 15
- Streptomycin biosynthesis: 8, 17
- Benzoate degradation: 7, 11
- Cyanoamino acid metabolism: 7, 13
- Styrene degradation: 7, 7
- D-Glutamine and D-glutamate metabolism: 6, 23
- beta-Alanine metabolism: 6, 11
- Chloroalkane and chloroalkene degradation: 6, 6
- Steroid degradation: 6, 0
- Inositol phosphate metabolism: 5, 9
- Taurine and hypotaurine metabolism: 5, 15
- Geraniol degradation: 5, 4
- C5-Branched dibasic acid metabolism: 5, 9
- Sesquiterpenoid and triterpenoid biosynthesis: 5, 4
- Pentose and glucuronate interconversions: 4, 9
- Ascorbate and aldarate metabolism: 4, 6
- Aminobenzoate degradation: 4, 6
- Glucosinolate biosynthesis: 4, 4
- Phosphonate and phosphinate metabolism: 4, 5
- Polyketide sugar unit biosynthesis: 4, 8
- Lipoic acid metabolism: 4, 2
- Carotenoid biosynthesis: 4, 4
- D-Arginine and D-ornithine metabolism: 3, 1
- D-Alanine metabolism: 3, 7
- Butirosin and neomycin biosynthesis: 3, 5
- Arachidonic acid metabolism: 3, 3
- Toluene degradation: 3, 3
- Nitrotoluene degradation: 3, 1
- Limonene and pinene degradation: 3, 5
- Steroid biosynthesis: 3, 2
- Xylene degradation: 3, 5
- Chlorocyclohexane and chlorobenzene degradation: 3, 3
- Synthesis and degradation of ketone bodies: 2, 4
- Novobiocin biosynthesis: 2, 7
- Isoquinoline alkaloid biosynthesis: 2, 5
- Tropane, piperidine and pyridine alkaloid biosynthesis: 2, 4
- Caprolactam degradation: 2, 4
- Dioxin degradation: 2, 4
- Benzoxazinoid biosynthesis: 1, 3
- Biosynthesis of vancomycin group antibiotics: 1, 2
- Tetracycline biosynthesis: 1, 4
- Aflatoxin biosynthesis: 1, 4
- Zeatin biosynthesis: 1, 1
- N-Glycan biosynthesis: 1, 1
- Various types of N-glycan biosynthesis: 1, 1
- Biosynthesis of ansamycins: 1, 2
- Ethylbenzene degradation: 1, 1
- Linoleic acid metabolism: 1, 2
- Retinol metabolism: 1, 1
- Biosynthesis of type II polyketide products: 1, 2

Biomass reaction BIOMASS_REACTION: glycine + L-tyrosine zwitterion + L-aspartate(1-) + L-lysinium(1+) + L-threonine zwitterion + L-isoleucine zwitterion + L-leucine zwitterion + L-valine zwitterion + L-argininium(1+) + L-asparagine zwitterion + glutamate(1-) + L-glutamine zwitterion + L-proline + L-histidine zwitterion + L-alanine zwitterion + L-serine + L-cysteine zwitterion + L-methionine zwitterion + L-phenylalanine + L-tryptophan zwitterion + AMP + GMP(3-) + CMP + UMP(2-) + dAMP + dGMP(2-) + dCMP(2-) + dTMP + glycogen + ATP => ADP + phosphate + biomass